Pathway: Sulfur cycle - Rhizobium gallicum bv. gallicum
KEGG pathway rga01320
Organism: Rhizobium gallicum bv. gallicum (Prokaryotes > Bacteria > Alphaproteobacteria > Rhizobium)
Genes are placed on KEGG's reference pathway by orthology. The organism may not use every step.
Class: Pathway map

Sulfur is one of the six most common chemical elements CHNOPS that constitute living organisms. This map shows a biogeochemical cycle of sulfur compounds and how different microorganisms are responsible for chemical transformations under different environments including atmospheric, hydrospheric and lithospheric environments. Details of chemical reactions and responsible enzymes are shown in map00920 for Sulfur metabolism. Here chemical transformations are represented by KEGG modules, including sulfur reduction from elemental sulfur to hydrogen sulfide by sulfur-reducing bacteria and archaea, sulfide oxidation from hydrogen sulfide to elemental sulfur by sulfur-oxidizing phototrophs, sulfur oxidataion from thiosulfate to sulfate by sulfur-oxidizing chemotrophs, dissimilatory sulfate reduction by sulfate-reducing bacteria and archaea, and assimilatory sulfate reduction by both prokaryotes and eukaryotes excluding animals.

Assimilatory sulfate reduction, sulfate => H2S (module M00176, partly present)
Step 1: Sulfate => Adenylyl sulfate. ATP + Sulfate <=> Diphosphate + Adenylyl sulfate (R00529, EC 2.7.7.4). Catalysed by bifunctional enzyme CysN/CysC: nodQ (RGR602_PB00224); sulfate adenylyltransferase subunit 1: cysN (RGR602_CH01053); sulfate adenylyltransferase subunit 2: cysD (RGR602_CH01054), nodP (RGR602_PB00223).
Step 2: Adenylyl sulfate => 3'-Phosphoadenylyl sulfate. ATP + Adenylyl sulfate <=> ADP + 3'-Phosphoadenylyl sulfate (R00509, EC 2.7.1.25). Catalysed by bifunctional enzyme CysN/CysC: nodQ.
Step 3: 3'-Phosphoadenylyl sulfate => Sulfite. Thioredoxin + 3'-Phosphoadenylyl sulfate <=> Thioredoxin disulfide + Sulfite + Adenosine 3',5'-bisphosphate (R02021, EC 1.8.4.8). Catalysed by phosphoadenosine phosphosulfate reductase: cysH (RGR602_CH01055).
Step 4: Sulfite => Hydrogen sulfide. Hydrogen sulfide + 3 NADP+ + 3 H2O <=> Sulfite + 3 NADPH + 3 H+ (R00858, EC 1.8.1.2). Catalysed by sulfite reductase (NADPH) hemoprotein beta-component: RGR602_CH01852.

Further reactions
* Thiosulfate => Sulfate. Thiosulfate + 5 H2O + 8 Ferricytochrome c <=> 2 Sulfate + 8 Ferrocytochrome c + 10 H+ (R10151). Catalysed by sulfur-oxidizing protein SoxY: RGR602_CH03176.
* Hydrogen sulfide => L-Cysteine. O-Acetyl-L-serine + Hydrogen sulfide <=> L-Cysteine + Acetate (R00897, EC 2.5.1.47). Catalysed by cysteine synthase: cysK-1 (RGR602_CH00340), cysB (RGR602_CH01661).

Modules complete in this genome
* Cysteine biosynthesis, serine => cysteine (M00021)
